One subsystem of Model Exported from COBRA Toolbox (ckitti/igem18.edinburghog), a genome-scale metabolic model of Escherichia coli str. K-12 substr. MG1655: 324 reactions.

Boundary reactions, extracellular space, leaves the system: (R)-Propane-1,2-diol; (S)-Propane-1,2-diol; 1,4-alpha-D-glucan; 1,5-Diaminopentane; 2',3'-Cyclic AMP; 2',3'-Cyclic CMP; 2',3'-Cyclic GMP; 2',3'-Cyclic UMP; 2,3-diaminopropionate; Meso-2,6-Diaminoheptanedioate; 2-Dehydro-3-deoxy-D-gluconate; 3,4-Dihydroxyphenylacetaldehyde; 3 AMP; 3 CMP; Guanosine 3 phosphate; 3-hydroxycinnamic acid; 3-Hydroxypropanoate; 3-(3-hydroxy-phenyl)propionate; 3 UMP; 4-Aminobutanoate; 4-Hydroxyphenylacetaldehyde; 5-Dehydro-D-gluconate; 5-Methylthio-D-ribose; L-alanine-D-glutamate-meso-2,6-diaminoheptanedioate-D-alanine; L-alanine-D-glutamate-meso-2,6-diaminoheptanedioate; L-alanine-D-glutamate; L-alanine-L-glutamate; Acetate; Acetoacetate; Acetaldehyde; N-Acetyl-D-galactosamine 1-phosphate; N-Acetyl-D-galactosamine; N-Acetyl-D-glucosamine 1-phosphate; N-Acetyl-D-glucosamine; N-Acetyl-D-mannosamine; N-Acetylmuramate; N-Acetylneuraminate; 4-Amino-4-deoxy-L-arabinose modified core oligosaccharide lipid A; O-Acetyl-L-serine; Adenine; Adenosine; Adenosylcobalamin; Silver; Agmatine; 2-Oxoglutarate; Beta-Alanine; D-Alanine; L-Alanine; D-Alanyl-D-alanine; D-Allose; Allantoin; AMP; N-Acetyl-D-glucosamine(anhydrous)N-Acetylmuramic acid; L-Arabinose; Arbutin; Aerobactin minus Fe3; Aerobactin; L-Arginine; L-Ascorbate; L-Asparagine; Arsenite; L-Aspartate; Biotin; Butyrate (n-C4:0); Butanesulfonate; Cobinamide; Cadmium; Cys Gly; Choline; N,N'-diacetylchitobiose; Citrate; Chloramphenicol; CMP; Core oligosaccharide lipid A; Core oligosaccharide lipid A diphosphate; Coprogen; Coprogen unloaded (no Fe(III)); D-Carnitine; L-Carnitine; Cytosine; Cu+; Hydrogen cyanide; Cyanate; D-Cysteine; L-Cysteine; Cytidine; Deoxyadenosine; DAMP; Decanoate (n-C10:0); DCMP; Deoxycytidine; Dodecanoate (n-C12:0); DGMP; Deoxyguanosine; Dihydroxyacetone; DIMP C10H12N4O7P; Deoxyinosine; Dimethyl sulfide; Dimethyl sulfoxide; Dopamine; Doxorubicin; DTMP; DUMP; Deoxyuridine; (enterobacterial common antigen)x4 core oligosaccharide lipid A; Phosphoethanolamine KDO(2)-lipid (A); Enterochelin; Ethanolamine; Ethanesulfonate; Ethanol; D-Fructose 6-phosphate; Formaldehyde; Fe(III)dicitrate; Ferric 2,3-dihydroxybenzoylserine; Fe(III)hydroxamate; Fe(III)hydoxamate, unloaded; Ferrichrome; Ferrichrome minus Fe(III); Fe-enterobactin; Generic ferrioxamine-Fe-III; Ferroxamine minus Fe(3); Formate; D-Fructose; Fructoselysine; D-Fructuronate; L-Fucose; Fumarate; Fusidic acid; D-Glucose 1-phosphate; Sn-Glycero-3-phosphocholine; Sn-Glycero-3-phosphoethanolamine; Glycerophosphoglycerol; Sn-Glycero-3-phospho-1-inositol; Glycerophosphoserine; D-Glucose 6-phosphate; Alpha-D-Galactose 1-phosphate; Beta D-Galactose; D-Galactose; D-Galactarate; D-Galactonate; L-Galactonate; Galactitol; D-Galacturonate; D-Glucosamine 6-phosphate; D-Glucosamine; Gamma-butyrobetaine; GDP; D-Gluconate; D-Glucarate; D-Glucuronate 1-phosphate.
Boundary reactions, extracellular space, leaves the system: D-Glucuronate; L-Glutamine; L-Glutamate; Glycine; D-Glyceraldehyde; Glycine betaine; Glycerol 2-phosphate; Glycerol 3-phosphate; (R)-Glycerate; Glycerol; Glycolate; GMP; Guanosine; Oxidized glutathione; Reduced glutathione; GTP; Guanine; Hydrogen; Hydrogen peroxide; Hydrogen sulfide; Hepta-acylated core oligosaccharide lipid A (E. coli); Hepta-acylated KDO(2)-lipid (A); Hexadecanoate (n-C16:0); Hexadecenoate (n-C16:1); Mercury charged 2; L-Histidine; L-Homoserine; Hexanoate (n-C6:0); Hypoxanthine; L-Idonate; L-Isoleucine; IMP; Indole; Myo-Inositol; Inosine; Isethionic acid; KDO(2)-lipid IV(A); D-Lactate; L-Lactate; Lactose; L-Leucine; Cold adapted KDO(2)-lipid (A); KDO(2)-lipid (A); Lipoate; L-Lysine; L-Lyxose; D-Malate; L-Malate; Maltose; Maltohexaose; Maltopentaose; Maltotriose; Maltotetraose; D-Mannose 6-phosphate; D-Mannose; 2(alpha-D-Mannosyl)-D-glycerate; Melibiose; Methanol; D-Methionine; L-Methionine; L-methionine-R-sulfoxide; L-Methionine Sulfoxide; Minocycline; Myo-Inositol hexakisphosphate; S-Methyl-L-methionine; D-Mannitol; Methanesulfonate; Nitrous oxide; Nicotinate; NMN; Nitrite; Nitrate; Nitric oxide; Novobiocin; (O16 antigen)x4 core oligosaccharide lipid A; Superoxide anion; Octadecanoate (n-C18:0); Octadecenoate (n-C18:1); Octanoate (n-C8:0); Ornithine; Orotate; Phenylacetaldehyde; Phenethylamine; L-Phenylalanine; Protoheme; (R)-Pantothenate; Propionate (n-C3:0); Propanal; Phenylpropanoate; Phosphonate; L-Proline; L-Prolinylglycine; Psicoselysine; O-Phospho-L-serine; Putrescine; Pyridoxamine; Pyridoxal; Pyridoxine; Pyruvate; Quinate; Alpha-D-Ribose 5-phosphate; Rifampin; D-Ribose; L-Rhamnose; D-Sorbitol; D-Serine; L-Serine; Shikimate; Sulfur dioxide; Sulfite; Spermidine; Succinate; Sucrose; Sulfoacetate; D-tartrate; L-tartrate; Taurine; Thiocyanate; Thiamin; L-Threonine; L-Threonine O-3-phosphate; Thymine; Thymidine; Trimethylamine; Trimethylamine N-oxide; Trehalose; L-Tryptophan; Thiosulfate; Tetradecanoate (n-C14:0); Tetradecenoate (n-C14:1); Tetracycline; Tyramine; L-Tyrosine; Phosphotyrosine; UDP-N-acetyl-D-glucosamine; UDP-N-acetyl-D-galactosamine; UDPglucose; UDPgalactose; UDP-D-glucuronate; UMP; Uracil; Urea; Uridine; L-Valine; Xanthine; Xanthosine 5'-phosphate; Xanthosine; D-Xylose; L-Xylulose.
Boundary reactions, extracellular space, both ways: Calcium; Cob(I)alamin; Chloride; CO2; Co2+; Copper; Fe2+; Iron (Fe3+); D-Glucose; H2O; H+; Potassium; Magnesium; Manganese; Molybdate; Sodium; Ammonium; Nickel; O2; Phosphate; Selenate; Selenite; Sulfate; Tungstate; Zinc.

Subsystem: Extracellular exchange